Glyoxylate and dicarboxylate metabolism - Pseudomonas solani PSBB082
KEGG pathway psob00630
Organism: Pseudomonas solani PSBB082 (Prokaryotes > Bacteria > other Gammaproteobacteria > Pseudomonas)
Projected from a reference pathway through KEGG orthologs, so not all of it need apply to this organism.
Only part of this genome's gene assignments is listed here.
Class: Metabolism > Carbohydrate metabolism

Reactions:
2-Phosphoglycolate => Glycolate. 2-Phosphoglycolate + H2O <=> Glycolate + Orthophosphate (R01334, EC 3.1.3.18). Catalysed by phosphoglycolate phosphatase: ACSC9U_25740.
Glycine => Ammonia. Glycine + Tetrahydrofolate + NAD+ <=> 5,10-Methylenetetrahydrofolate + Ammonia + CO2 + NADH + H+ (R01221, EC 1.4.1.27). Catalysed by dihydrolipoyl dehydrogenase: lpdA (ACSC9U_06135), lpdA (ACSC9U_09890); glycine cleavage system T protein (aminomethyltransferase): gcvT (ACSC9U_10160), gcvT (ACSC9U_26985).
Acetyl-CoA + Oxaloacetate <=> Citrate. Citrate + CoA <=> Acetyl-CoA + H2O + Oxaloacetate (R00351, EC 2.3.3.5). Catalysed by 2-methylcitrate synthase: prpC (ACSC9U_15590).
Citrate <=> cis-Aconitate. Citrate <=> cis-Aconitate + H2O (R01325, EC 4.2.1.3). Catalysed by aconitate hydratase 2 / 2-methylisocitrate dehydratase: acnB (ACSC9U_15445).
cis-Aconitate <=> Isocitrate. Isocitrate <=> cis-Aconitate + H2O (R01900, EC 4.2.1.3). Catalysed by aconitate hydratase 2 / 2-methylisocitrate dehydratase: acnB.
Glycolaldehyde <=> Glycolate. Glycolaldehyde + NAD+ + H2O <=> Glycolate + NADH + H+ (R01333, EC 1.2.1.21). Catalysed by lactaldehyde dehydrogenase / glycolaldehyde dehydrogenase: aldA (ACSC9U_04480).
Hydroxypyruvate <=> 2-Hydroxy-3-oxopropanoate (R01394, EC 5.3.1.22). Catalysed by hydroxypyruvate isomerase: hyi (ACSC9U_14500).
D-Glycerate => 2-Phospho-D-glycerate. D-Glycerate + ATP <=> 2-Phospho-D-glycerate + ADP (R08572, EC 2.7.1.165). Catalysed by glycerate 2-kinase: ACSC9U_14510.
N-Formylderivatives => Formate. Formamide + H2O <=> Formate + Ammonia (R00524, EC 3.5.1.49). Catalysed by formamidase: fmdA (ACSC9U_29505).
N-Formylderivatives => Formate. 10-Formyltetrahydrofolate + H2O <=> Formate + Tetrahydrofolate (R00944, EC 3.5.1.10). Catalysed by formyltetrahydrofolate deformylase: purU (ACSC9U_19140), purU (ACSC9U_28195).
